output_orthofinder_from_UTI89 (PaulineGHG/aucomana): L-arginine biosynthesis III (via N-acetyl-L-citrulline)
Organism: an organism or community that the file does not name
8 reactions and 9 genes.

- 2-oxoglutarate + N-acetyl-L-ornithine ⇌ N-acetyl-L-glutamate 5-semialdehyde + L-glutamate in the cytosol. acetylornithine aminotransferase, encoded by ECIAI1_3498.
- N-acetyl-L-glutamate 5-semialdehyde + NADP+ + phosphate ⇌ H+ + N-acetylglutamyl-phosphate + NADPH in the cytosol. N-acetyl-gamma-glutamyl-phosphate reductase, encoded by ECIAI1_4166.
- N-acetyl-L-glutamate + ATP ⇌ N-acetylglutamyl-phosphate + ADP in the cytosol. acetylglutamate kinase, encoded by ECIAI1_4167.
- L-glutamate + acetyl-CoA ⇌ H+ + N-acetyl-L-glutamate + CoA in the cytosol. amino-acid acetyltransferase, encoded by ECIAI1_2926.
- 2 ATP + hydrogencarbonate + L-glutamine + H2O → L-glutamate + carbamoyl phosphate + 2 ADP + phosphate + 2 H+ in the cytosol. carbamoyl-phosphate synthase, encoded by (ECIAI1_0034) or (ECIAI1_0033).
- N-acetyl-L-citrulline + H2O → L-citrulline + acetate in the cytosol. acetylornithine deacetylase, encoded by ECIAI1_4165.
- L-aspartate + ATP + L-citrulline → H+ + L-arginino-succinate + diphosphate + AMP in the cytosol. argininosuccinate synthetase, encoded by ECIAI1_3321.
- L-arginino-succinate ⇌ fumarate + L-arginine in the cytosol. argininosuccinate lyase, encoded by ECIAI1_4168.